iLB1025 (pwendering/respiration_modelling): Amino acid metabolism: Aminoacyl-tRNA biosynthesis
Organism: an organism or community that the file does not name
10 reactions and 9 genes.
The model file names no subsystems; reactions are grouped by the subsystem or pathway that their identifiers have in BiGG, VMH, KEGG or MetaCyc, so a group may be only a fragment of its pathway.

reaction | equation | compartment | EC | gene rule | PMID
Glutamine-tRNA ligase | ATP + L-Glutamine + tRNA(Gln) => AMP + L-Glutaminyl-tRNA(Gln) + Diphosphate | chloroplast | - | 303430 | -
Alanine-tRNA ligase, chloroplast | L-Alanine + ATP + tRNA(Ala) => L-Alanyl-tRNA(Ala) + AMP + Diphosphate | chloroplast | 6.1.1.7 | 310779 | -
Asparagine-tRNA ligase, chloroplast | L-Asparagine + ATP + tRNA(Asn) => AMP + L-Asparaginyl-tRNA(Asn) + Diphosphate | chloroplast | - | 306822 | -
Serine-tRNA ligase, chloroplast | ATP + L-Serine + tRNA(Ser) => AMP + Diphosphate + L-Seryl-tRNA(Ser) | chloroplast | - | 310846 | -
Selenocysteine-tRNA ligase, chloroplast | ATP + L-Serine + tRNA(Sec) => AMP + Diphosphate + L-Seryl-tRNA(Sec) | chloroplast | 6.1.1.11 | 310846 | -
Cysteine-tRNA ligase, chloroplast | ATP + L-Cysteine + tRNA(Cys) => AMP + L-Cysteinyl-tRNA(Cys) + Diphosphate | chloroplast | - | 310291 | -
Leucine-tRNA ligase, chloroplast | ATP + L-Leucine + tRNA(Leu) => AMP + L-Leucine-tRNA(Leu) + Diphosphate | chloroplast | - | 306659 | -
Histidine-tRNA ligase, chloroplast | ATP + L-Histidine + tRNA(His) => AMP + L-Histidyl-tRNA(His) + Diphosphate | chloroplast | - | 307375 | -
Phenylalanine-tRNA ligase, chloroplast | ATP + L-Phenylalanine + tRNA(Phe) => AMP + L-Phenylalanyl-tRNA(Phe) + Diphosphate | chloroplast | - | 310974 | -
Tryptophane-tRNA ligase, chloroplast | ATP + tRNA(Trp) + L-Tryptophan => AMP + Diphosphate + L-Tryptophanyl-tRNA(Trp) | chloroplast | - | 311087 | -